# Cardiolipin Biosynthesis CL(10:0/11:0/17:0/i-19:0) (SMP0176054, PW177746)

Organism: Homo sapiens
Category: Metabolite Pathway / Metabolic

## Description
Cardiolipin (CL) is an important component of the inner mitochondrial membrane where it constitutes about 20% of the total lipid composition. It is essential for the optimal function of numerous enzymes that are involved in mitochondrial energy metabolism (Wikipedia). Cardiolipin biosynthesis occurs mainly in the mitochondria, but there also exists an alternative synthesis route for CDP-diacylglycerol that takes place in the endoplasmic reticulum. This second route may supplement this pathway. All membrane-localized enzymes are coloured dark green in the image. First, dihydroxyacetone phosphate (or glycerone phosphate) from glycolysis is used by the cytosolic enzyme glycerol-3-phosphate dehydrogenase [NAD(+)] to synthesize sn-glycerol 3-phosphate. Second, the mitochondrial outer membrane enzyme glycerol-3-phosphate acyltransferase esterifies an acyl-group to the sn-1 position of sn-glycerol 3-phosphate to form 1-acyl-sn-glycerol 3-phosphate (lysophosphatidic acid or LPA). Third, the enzyme 1-acyl-sn-glycerol-3-phosphate acyltransferase converts LPA into phosphatidic acid (PA or 1,2-diacyl-sn-glycerol 3-phosphate) by esterifying an acyl-group to the sn-2 position of the glycerol backbone. PA is then transferred to the inner mitochondrial membrane to continue cardiolipin synthesis. Fourth, magnesium-dependent phosphatidate cytidylyltransferase catalyzes the conversion of PA into CDP-diacylglycerol. Fifth, CDP-diacylglycerol--glycerol-3-phosphate 3-phosphatidyltransferase synthesizes phosphatidylglycerophosphate (PGP). Sixth, phosphatidylglycerophosphatase and protein-tyrosine phosphatase dephosphorylates PGP to form phosphatidylglycerol (PG). Last, cardiolipin synthase catalyzes the synthesis of cardiolipin by transferring a phosphatidyl group from a second CDP-diacylglycerol to PG. It requires a divalent metal cation cofactor.

## References
PMID 16678169, PMID 21173190, PMID 22409430, PMID 18238778, PMID 24549054, PMID 7772607, PMID 14702039, PMID 17974005